One subsystem of Path2Models BMID000000141666, a genome-scale metabolic model of Acetobacter pasteurianus IFO 3283-01-42C: 2 reactions and 3 genes.
The model assigns no subsystems; reactions are grouped by the KEGG pathway of their KEGG reaction, so a group may be only a fragment of its pathway. Arrows are two-way because the pipeline did not curate directions.

1. FMNH2:NAD+ oxidoreductase, EC 1.5.1.-, 1.5.1.29, 1.5.1.39, 1.5.1.41, 1.5.1.42
   2 H(+) + NADH(2-) + flavin mononucleotide <=> FMNH2 + NAD(+)  (intracellular)
   Genes: MetaCyc_GI0T_2889_MONOMER or MetaCyc_GI0T_857_MONOMER or MetaCyc_GI0T_1318_MONOMER

2. FMNH2:NADP+ oxidoreductase, EC 1.5.1.-, 1.5.1.29, 1.5.1.38, 1.5.1.39
   2 H(+) + flavin mononucleotide + NADPH <=> FMNH2 + NADP(+)  (intracellular)

Subsystem: Butirosin and neomycin biosynthesis